One subsystem of GCA_006742065.1 (dienerlab/2026_strain_course), a genome-scale metabolic model of an organism or community that the file does not name: 29 reactions and 4 genes.

1. Succinyl-CoA:acetyl-CoA C-acyltransferase, EC 2.3.1.16, 2.3.1.9
   CoA + 3-Oxoadipyl-CoA -> Acetyl-CoA + Succinyl-CoA  (cytosol)
   Genes: AP019716_1_414

2. Acetyl-CoA:acetyl-CoA C-acetyltransferase, EC 2.3.1.16, 2.3.1.9
   2 Acetyl-CoA <-> CoA + Acetoacetyl-CoA  (cytosol)
   Genes: AP019716_1_414

3. (R)-3-Hydroxybutanoyl-CoA:NADP+ oxidoreductase, EC 1.1.1.36
   H+ + NADPH + Acetoacetyl-CoA -> NADP + (R)-3-Hydroxybutanoyl-CoA  (cytosol)
   Genes: AP019716_1_1531 or AP019716_1_2276

4. (S)-3-Hydroxybutanoyl-CoA:NADP+ oxidoreductase, EC 1.1.1.157
   2 H+ + NADPH + Acetoacetyl-CoA -> NADP + 3-Hydroxybutanoyl-CoA  (cytosol)
   Genes: AP019716_1_1531 or AP019716_1_2276 or AP019716_1_321

5. 3_Hydroxybutyryl_CoA_reductase, EC 1.1.1.36
   NAD + M_3_Hydroxybutyryl_CoA <-> 2 H+ + NADH + Acetoacetyl-CoA  (cytosol)
   Genes: AP019716_1_1531 or AP019716_1_2276

6. acetyl-CoA:propanoyl-CoA 2-C-acetyltransferase, EC 2.3.1.16, 2.3.1.9
   Acetyl-CoA + Propionyl-CoA <-> CoA + 2-Methylacetoacetyl-CoA  (cytosol)
   Genes: AP019716_1_414

7. butanoyl-CoA:acetyl-CoA C-butanoyltransferase, EC 2.3.1.16, 2.3.1.9
   Acetyl-CoA + Butyryl-CoA <-> CoA + 3-Oxohexanoyl-CoA  (cytosol)
   Genes: AP019716_1_414

8. (3R)-3-Hydroxyacyl-CoA:NADP+ oxidoreductase, EC 1.1.1.36
   H+ + NADPH + 3-Oxohexanoyl-CoA <-> NADP + (R)-Hydroxyhexanoyl-CoA  (cytosol)
   Genes: AP019716_1_1531 or AP019716_1_2276

9. Octanoyl-CoA:acetyl-CoA C-acyltransferase, EC 2.3.1.16, 2.3.1.9
   Acetyl-CoA + Octanoyl-CoA <-> CoA + 3-Oxodecanoyl-CoA  (cytosol)
   Genes: AP019716_1_414

10. (3R)-3-Hydroxyacyl-CoA:NADP+ oxidoreductase, EC 1.1.1.36
   H+ + NADPH + 3-Oxodecanoyl-CoA <-> NADP + (R)-Hydroxydecanoyl-CoA  (cytosol)
   Genes: AP019716_1_1531 or AP019716_1_2276

11. myristoyl-CoA:acetylCoA C-myristoyltransferase, EC 2.3.1.16, 2.3.1.9
   Acetyl-CoA + Myristoyl-CoA <-> CoA + 3-Oxopalmitoyl-CoA  (cytosol)
   Genes: AP019716_1_414

12. Decanoyl-CoA:acetyl-CoA C-acyltransferase, EC 2.3.1.16, 2.3.1.9
   Acetyl-CoA + Decanoyl-CoA <-> CoA + 3-Oxododecanoyl-CoA  (cytosol)
   Genes: AP019716_1_414

13. (R)-Hydroxyacyl-CoA:NADP oxidoreductase, EC 1.1.1.36
   H+ + NADPH + 3-Oxododecanoyl-CoA <-> NADP + (R)-3-Hydroxydodecanoyl-CoA  (cytosol)
   Genes: AP019716_1_1531 or AP019716_1_2276

14. Hexanoyl-CoA:acetyl-CoA C-acyltransferase, EC 2.3.1.16, 2.3.1.9
   Acetyl-CoA + Hexanoyl-CoA <-> CoA + 3-Oxooctanoyl-CoA  (cytosol)
   Genes: AP019716_1_414

15. (3R)-3-Hydroxyacyl-CoA:NADP+ oxidoreductase, EC 1.1.1.36
   H+ + NADPH + 3-Oxooctanoyl-CoA <-> NADP + (R)-Hydroxyoctanoyl-CoA  (cytosol)
   Genes: AP019716_1_1531 or AP019716_1_2276

16. rxn03796, EC 2.3.1.16, 2.3.1.9
   CoA + Benzoyl acetyl-CoA <-> H+ + Acetyl-CoA + Benzoyl-CoA  (cytosol)
   Genes: AP019716_1_414

17. Acyl-CoA:acetyl-CoA C-acyltransferase, EC 2.3.1.16, 2.3.1.9
   Acetyl-CoA + Acyl-CoA <-> CoA + 3-Oxoacyl-CoA  (cytosol)
   Genes: AP019716_1_414

18. (3R)-3-Hydroxyacyl-CoA:NADP+ oxidoreductase, EC 1.1.1.36
   NADP + (R)-3-Hydroxyacyl-CoA <-> H+ + NADPH + 3-Oxoacyl-CoA  (cytosol)
   Genes: AP019716_1_1531

19. Lauroyl-CoA:acetyl-CoA C-acyltransferase, EC 2.3.1.16, 2.3.1.9
   Acetyl-CoA + Lauroyl-CoA <-> CoA + 3-Oxotetradecanoyl-CoA  (cytosol)
   Genes: AP019716_1_414

20. (3R)-3-Hydroxyacyl-CoA:NADP+ oxidoreductase, EC 1.1.1.36
   H+ + NADPH + 3-Oxotetradecanoyl-CoA <-> NADP + (R)-3-hydroxytetradecanoyl-coa  (cytosol)
   Genes: AP019716_1_1531 or AP019716_1_2276

21. rxn07681, EC 2.3.1.16, 2.3.1.9
   Acetyl-CoA + OPC6-CoA <-> CoA + 3-Oxo-OPC8-CoA  (cytosol)
   Genes: AP019716_1_414

22. rxn07685, EC 2.3.1.16, 2.3.1.9
   Acetyl-CoA + OPC4-CoA <-> CoA + 3-Oxo-OPC6-CoA  (cytosol)
   Genes: AP019716_1_414

23. rxn07689, EC 2.3.1.16, 2.3.1.9
   Acetyl-CoA + (+)-7-Isojasmonic acid CoA <-> CoA + 3-Oxo-OPC4-CoA  (cytosol)
   Genes: AP019716_1_414

24. rxn07727, EC 2.3.1.16, 2.3.1.9
   Acetyl-CoA + (4Z,7Z,10Z,13Z,16Z,19Z)-Docosahexaenoyl-CoA <-> CoA + (6Z,9Z,12Z,15Z,18Z,21Z)-3-Oxotetracosahexa-6,9,12,15,18,21-enoyl-CoA  (cytosol)
   Genes: AP019716_1_414

25. rxn07743, EC 2.3.1.16, 2.3.1.9
   Acetyl-CoA + (4Z,7Z,10Z,13Z,16Z)-Docosapentaenoyl-CoA <-> CoA + (6Z,9Z,12Z,15Z,18Z)-3-Oxotetracosapenta-6,9,12,15,18-enoyl-CoA  (cytosol)
   Genes: AP019716_1_414

26. 7-methyl-3-oxo-6-octenoyl-CoA:acetyl-CoA C-acyltransferase, EC 2.3.1.16, 2.3.1.9
   CoA + 7-Methyl-3-oxo-6-octenoyl-CoA <-> Acetyl-CoA + 5-Methylhex-4-enoyl-CoA  (cytosol)
   Genes: AP019716_1_414

27. 3-methylcrotonyl-CoA:acetyl-CoA C-acyltransferase, EC 2.3.1.16, 2.3.1.9
   CoA + 5-Methyl-3-oxo-4-hexenoyl-CoA <-> H+ + Acetyl-CoA + Dimethylacryloyl-CoA  (cytosol)
   Genes: AP019716_1_414

28. acetyl-CoA C-acyltransferase, putative / 3-ketoacyl-CoA thiolase, putative, EC 2.3.1.16, 2.3.1.9
   CoA + 3alpha,7alpha-Dihydroxy-5beta-24-oxocholestanoyl-CoA -> Propionyl-CoA + Chenodeoxyglycocholoyl-CoA  (cytosol)
   Genes: AP019716_1_414

29. 3-ketoacyl-CoA thiolase, EC 2.3.1.16, 2.3.1.9
   CoA + 3-Oxostearoyl-CoA -> H+ + Acetyl-CoA + Palmitoyl-CoA  (cytosol)
   Genes: AP019716_1_414

Subsystem: polyhydroxybutanoate biosynthesis